180311.0 (lanl/friendlyNets): Reactions with no subsystem (part 1 of 2)
Organism: Hespellia stercorisuis
265 reactions and 223 genes.

reaction | equation | compartment | EC | gene rule | PMID
DNA replication | -> DNA replication | cytosol | - | SHJ26281.1 or ((SHK89077.1 or SHK58646.1) and SHK28202.1 and (SHJ73954.1 or SHJ87244.1 or SHK03477.1 or SHK42392.1) and (SHK57089.1 or SHK20859.1) and SHJ22395.1 and SHK28061.1 and SHK19548.1 and SHK84448.1 and SHJ59450.1 and SHK36580.1 and SHK28023.1 and SHJ22427.1 and SHK28171.1 and SHJ92929.1 and SHJ44980.1 and SHK19040.1) or SHJ75423.1 | -
biomass | 0.00719528 Siroheme + 0.00719528 Mn2+ + 0.00309563 Stearoyllipoteichoic acid (n=24), linked, unsubstituted + 0.00309563 Stearoyllipoteichoic acid (n=24), linked, glucose substituted + 0.00719528 Heme + 0.00309563 Stearoyllipoteichoic acid (n=24), linked, N-acetyl-D-glucosamine + 0.00309563 tcam + 0.00309563 Stearoyllipoteichoic acid (n=24), linked, D-alanine substituted + 0.00719528 Cl- + 0.0116907 dGTP + 0.00719528 S-Adenosyl-L-methionine + 0.409331 Glycine + 0.176189 L-Phenylalanine + RNA transcription + Protein biosynthesis + 0.161028 L-Proline + 0.00719528 Calomide + 0.00719528 Tetrahydrofolate + 0.00719528 FAD + 0.0544956 L-Tryptophan + 0.0151845 TTP + 0.0424026 GTP + 0.00309563 glycerol teichoic acid (n=45), linked, unsubstituted + 0.11104 L-Tyrosine + 0.0251172 Phosphatidylglycerol dioctadecanoyl + 0.186842 L-Threonine + 0.267561 L-Alanine + 0.00719528 Sulfate + 0.0261242 CTP + 0.261005 L-Glutamine + 0.0251172 phosphatidylethanolamine dioctadecanoyl + 41.2914 ATP + 0.00719528 NADP + 0.056954 L-Cysteine + 0.00719528 Fe2+ + 0.00719528 BIOT + 0.193398 L-Arginine + 0.00719528 Putrescine + 0.34746 L-Leucine + 0.00719528 UDP-N-acetylglucosamine + 0.0251172 Stearoylcardiolipin (B. subtilis) + 0.00719528 CoA + 0.00719528 ACP + 0.00719528 Spermidine + 0.148326 L-Aspartate + 0.00719528 TPP + 0.00309563 glycerol teichoic acid (n=45), linked, D-ala substituted + 0.00719528 Mg + 0.00309563 Bactoprenyl diphosphate + 0.00719528 NAD + DNA replication + 0.261005 L-Glutamate + 0.00309563 Peptidoglycan polymer (n subunits) + 0.0151845 dATP + 0.00719528 FMN + 0.00719528 Ca2+ + 0.00719528 K+ + 0.216753 L-Serine + 0.00719528 GSH + 0.00719528 Zn2+ + 0.00719528 Menaquinone 8 + 0.307716 L-Valine + 0.148326 L-Asparagine + 41.257 H+ + 0.0819482 L-Histidine + 0.113498 L-Methionine + 0.0116907 dCTP + 0.00719528 Riboflavin + 0.270429 L-Isoleucine + 0.0282247 UTP + 0.00719528 5-Methyltetrahydrofolate + 0.00719528 fe3 + 0.323695 L-Lysine + 0.00719528 10-Formyltetrahydrofolate + 0.00309563 glycerol teichoic acid (n=45), linked, glucose substituted + 0.00719528 Ubiquinone-8 + 0.00719528 Co2+ + 0.00719528 Cu2+ + 0.00719528 Pyridoxal phosphate + 0.00719528 2-Demethylmenaquinone 8 -> 0.00719528 Cobinamide + 0.00719528 apo-ACP + Biomass + 41.2498 Phosphate + 0.00719528 Dimethylbenzimidazole + 41.257 ADP + 0.0123825 Peptidoglycan polymer (n-1 subunits) + 45.354 H2O + 0.184897 PPi | cytosol | - | - | -
Teichoic acid (glucose substituted) export | Prenol-45n teichoic acid-glucose substituted + Peptidoglycan polymer (n-1 subunits) <-> glycerol teichoic acid (n=45), linked, glucose substituted + H+ + Undecaprenylphosphate | cytosol | 3.6.3.40 | SHK59638.1 or SHK15507.1 | -
Teichoic acid (unsubstituted) export | Prenol-45n teichoic acid + Peptidoglycan polymer (n-1 subunits) <-> glycerol teichoic acid (n=45), linked, unsubstituted + H+ + Undecaprenylphosphate | cytosol | 3.6.3.40 | SHK59638.1 or SHK15507.1 | -
Teichoic acid (D-alanine substituted) export | Prenol-45n teichoic acid-alanine substituted + Peptidoglycan polymer (n-1 subunits) <-> glycerol teichoic acid (n=45), linked, D-ala substituted + H+ + Undecaprenylphosphate | cytosol | 3.6.3.40 | SHK59638.1 or SHK15507.1 | -
Peptidoglycan subunit synthesis | Undecaprenyl-diphospho-N-acetylmuramoyl--N-acetylglucosamine-L-ala-D-glu-meso-2-6-diaminopimeloyl-D-ala-D-ala + Peptidoglycan polymer (n-1 subunits) <-> Bactoprenyl diphosphate + Peptidoglycan polymer (n subunits) | cytosol | - | SHK22511.1 or SHK68274.1 | -
aminopeptidase | gly-asp-L + H2O <-> Glycine + L-Aspartate | cytosol | 3.4.13.18 | SHK19140.1 | -
Gly-Phe aminopeptidase | Gly-Phe + H2O <-> L-Phenylalanine + Glycine | cytosol | 3.4.11.2 | SHK19140.1 | -
aminopeptidase | H2O + L-alanylglycine <-> L-Alanine + Glycine | cytosol | 3.4.13.18 | SHK19140.1 | -
Gly-Try aminopeptidase | Gly-Tyr + H2O <-> L-Tyrosine + Glycine | cytosol | 3.4.11.2 | SHK19140.1 | -
aminopeptidase | Gly-Gln + H2O <-> Glycine + L-Glutamine | cytosol | 3.4.13.18 | SHK19140.1 | -
Gly-Cys aminopeptidase | Gly-Cys + H2O <-> Glycine + L-Cysteine | cytosol | 3.4.11.2 | SHK19140.1 | -
methionyl aminopeptidase | gly-glu-L + H2O <-> L-Glutamate + Glycine | cytosol | - | SHK19140.1 | -
10-Formyltetrahydrofolate:L-glutamate ligase (ADP-forming) | 10-Formyltetrahydrofolate + ATP + L-Glutamate -> 10-Formyl-THF-L-glutamate + ADP + Phosphate + H+ | cytosol | 6.3.2.12, 6.3.2.17 | (SHJ95311.1 or SHJ60668.1) and (SHJ95311.1 or SHJ60668.1) | -
methionyl aminopeptidase | H2O + ala-L-glu-L <-> L-Glutamate + L-Alanine | cytosol | - | SHK19140.1 | -
methionyl aminopeptidase | H2O + ala-L-Thr-L <-> L-Threonine + L-Alanine | cytosol | - | SHK19140.1 | -
aminopeptidase | Ala-Gln + H2O <-> L-Alanine + L-Glutamine | cytosol | 3.4.13.18 | SHK19140.1 | -
aminopeptidase | H2O + ala-L-asp-L <-> L-Alanine + L-Aspartate | cytosol | 3.4.13.18 | SHK19140.1 | -
aminopeptidase | Ala-His + H2O <-> L-Alanine + L-Histidine | cytosol | 3.4.13.18 | SHK19140.1 | -
methionyl aminopeptidase | met-L-ala-L + H2O + H+ <-> L-Alanine + L-Methionine | cytosol | - | SHK19140.1 | -
aminopeptidase | H2O + Gly-Met <-> Glycine + L-Methionine | cytosol | 3.4.13.18 | SHK19140.1 | -
Gly-Leu aminopeptidase | Gly-Leu + H2O <-> Glycine + L-Leucine | cytosol | 3.4.11.2 | SHK19140.1 | -
methionyl aminopeptidase | H2O + gly-asn-L <-> Glycine + L-Asparagine | cytosol | - | SHK19140.1 | -
Lysophospholipase L1 (2-acylglycerophosphoethanolamine, n-C16:1) (periplasm) | 1-Acyl-sn-glycero-3-phosphoethanolamine hexadec-9-enoyl + H2O <-> Glycerophosphoethanolamine + hexadecenoate + H+ | cytosol | 3.1.1.5 | SHK03116.1 or SHK91548.1 | -
Lysophospholipase L2 (2-acylglycerophosphoethanolamine, n-C12:0) | 2-Acyl-sn-glycero-3-phosphoethanolamine dodecanoyl + H2O <-> H+ + Glycerophosphoethanolamine + ddca | cytosol | 3.1.1.5 | SHK03116.1 or SHK91548.1 | -
Lysophospholipase L1 (2-acylglycerophosphoethanolamine, n-C18:1) (periplasm) | L-2-Lysophosphatidylethanolamine + H2O <-> H+ + Glycerophosphoethanolamine + octadecenoate | cytosol | 3.1.1.5 | SHK03116.1 or SHK91548.1 | -
Lysophospholipase L2 (2-acylglycerophosphoethanolamine, n-C16:0) | 2-Acyl-sn-glycero-3-phosphoethanolamine (n-C16:0) + H2O <-> Palmitate + H+ + Glycerophosphoethanolamine | cytosol | 3.1.1.5 | SHK03116.1 or SHK91548.1 | -
Lysophospholipase L1 (2-acylglycerophosphotidate, n-C16:0) (periplasm) | 1-hexadecanoyl-sn-glycerol 3-phosphate + H2O <-> 2 H+ + Glycerol-3-phosphate + Palmitate | cytosol | 3.1.1.5 | SHK03116.1 or SHK91548.1 | -
isopentadecanoyl-CDPdiacylglycerol:sn-glycerol-3-phosphate 3-phosphatidyltransferase | Glycerol-3-phosphate + CDP-1,2-diisopentadecanoylglycerol <-> Diisopentadecanoylphosphatidylglycerophosphate + CMP | cytosol | 2.7.8.5 | SHJ90538.1 or SHJ25245.1 | -
Lysophospholipase L2 (2-acylglycerophosphotidate, n-C12:0) | 2-dodecanoyl-sn-glycerol 3-phosphate + H2O <-> ddca + 2 H+ + Glycerol-3-phosphate | cytosol | 3.1.1.5 | SHK03116.1 or SHK91548.1 | -
Lysophospholipase L1 (2-acylglycerophosphotidate, n-C12:0) (periplasm) | 1-dodecanoyl-sn-glycerol 3-phosphate + H2O <-> H+ + Glycerol-3-phosphate + ddca | cytosol | 3.1.1.5 | SHK03116.1 or SHK91548.1 | -
Lysophospholipase L2 (2-acylglycerophosphotidate, n-C18:1) | 2-octadec-11-enoyl-sn-glycerol 3-phosphate + H2O <-> octadecenoate + 2 H+ + Glycerol-3-phosphate | cytosol | 3.1.1.5 | SHK03116.1 or SHK91548.1 | -
Lysophospholipase L1 (2-acylglycerophosphotidate, n-C18:1) (periplasm) | 1-octadec-11-enoyl-sn-glycerol 3-phosphate + H2O <-> 2 H+ + Glycerol-3-phosphate + octadecenoate | cytosol | 3.1.1.5 | SHK03116.1 or SHK91548.1 | -
anteisopentadecanoyl-CDPdiacylglycerol:sn-glycerol-3-phosphate 3-phosphatidyltransferase | Glycerol-3-phosphate + CDP-1,2-dianteisopentadecanoylglycerol <-> Dianteisopentadecanoylphosphatidylglycerophosphate + CMP | cytosol | 2.7.8.5 | SHJ90538.1 or SHJ25245.1 | -
Phosphatidylglycerol synthase (n-C16:0) | CDP-1,2-dihexadecanoylglycerol + Glycerol-3-phosphate <-> Phosphatidylglycerophosphate dihexadecanoyl + CMP | cytosol | 2.7.8.5 | SHJ90538.1 or SHJ25245.1 | -
Phosphatidylglycerol synthase (n-C18:1) | CDP-1,2-dioctadec-11-enoylglycerol + Glycerol-3-phosphate <-> Phosphatidylglycerophosphate dioctadec-11-enoyl + CMP | cytosol | 2.7.8.5 | SHJ90538.1 or SHJ25245.1 | -
Lysophospholipase L2 (2-acylglycerophosphotidate, n-C18:0) | 2-octadecanoyl-sn-glycerol 3-phosphate + H2O <-> ocdca + 2 H+ + Glycerol-3-phosphate | cytosol | 3.1.1.5 | SHK03116.1 or SHK91548.1 | -
Lysophospholipase L1 (2-acylglycerophosphotidate, n-C18:0) (periplasm) | 1-octadecanoyl-sn-glycerol 3-phosphate + H2O <-> H+ + Glycerol-3-phosphate + ocdca | cytosol | 3.1.1.5 | SHK03116.1 or SHK91548.1 | -
isohexadecanoyl-CDPdiacylglycerol:sn-glycerol-3-phosphate 3-phosphatidyltransferase | Glycerol-3-phosphate + CDP-1,2-diisohexadecanoylglycerol <-> Diisohexadecanoylphosphatidylglycerophosphate + CMP | cytosol | 2.7.8.5 | SHJ90538.1 or SHJ25245.1 | -
Lysophospholipase L2 (2-acylglycerophosphotidate, n-C16:1) | 2-hexadec-9-enoyl-sn-glycerol 3-phosphate + H2O <-> 2 H+ + Glycerol-3-phosphate + hexadecenoate | cytosol | 3.1.1.5 | SHK03116.1 or SHK91548.1 | -
glycerol-3-phosphate acyltransferase (C12:0) | Glycerol-3-phosphate + Dodecanoyl-ACP -> ACP + 1-dodecanoyl-sn-glycerol 3-phosphate | cytosol | 2.3.1.15 | SHJ68861.1 or SHJ92876.1 | -
acyl-[acyl-carrier-protein] synthetase  (n-C16:1) | ATP + ACP + hexadecenoate -> Hexadecenoyl-ACP + PPi + AMP + 2 H+ | cytosol | 6.2.1.20 | SHJ68861.1 or SHJ92876.1 | -
laurate-[acyl-carrier-protein] ligase | ATP + ddca + ACP -> PPi + AMP + H+ + Dodecanoyl-ACP | cytosol | 6.2.1.20 | SHJ68861.1 or SHJ92876.1 | -
acyl-[acyl-carrier-protein] synthetase  (n-C14:1) | ATP + ACP + tetradecenoate -> PPi + AMP + 2 H+ + Tetradecenoyl-ACP | cytosol | 6.2.1.20 | SHJ68861.1 or SHJ92876.1 | -
glycerol-3-phosphate acyltransferase (C14:1) | Tetradecenoyl-ACP + 2 H+ + Glycerol-3-phosphate -> ACP + 1-tetradec-7-enoyl-sn-glycerol 3-phosphate | cytosol | 2.3.1.15 | SHJ68861.1 or SHJ92876.1 | -
Lysophospholipase L1 (2-acylglycerophosphotidate, n-C14:1) (periplasm) | 1-tetradec-7-enoyl-sn-glycerol 3-phosphate + H2O -> tetradecenoate + 2 H+ + Glycerol-3-phosphate | cytosol | 3.1.1.5 | SHK03116.1 or SHK91548.1 | -
Phosphatidylglycerol synthase (n-C18:0) | Glycerol-3-phosphate + CDP-1,2-dioctadecanoylglycerol <-> Phosphatidylglycerophosphate dioctadecanoyl + CMP | cytosol | 2.7.8.5 | SHJ90538.1 or SHJ25245.1 | -
phosphatidylglycerol phosphate phosphatase (n-C18:0) | H2O + Phosphatidylglycerophosphate dioctadecanoyl -> Phosphate + H+ + Phosphatidylglycerol dioctadecanoyl | cytosol | 3.1.3.27 | - | -
stearoyl-cardiolipin synthase | 2 Phosphatidylglycerol dioctadecanoyl <-> Glycerol + Stearoylcardiolipin (B. subtilis) | cytosol | - | SHK09925.1 | -
isoheptadecanoyl-cardiolipin synthase | 2 Diisoheptadecanoylphosphatidylglycerol <-> Isoheptadecanoylcardiolipin (B. subtilis) + Glycerol | cytosol | - | SHK09925.1 | -
anteisoheptadecanoyl-cardiolipin synthase | 2 Dianteisoheptadecanoylphosphatidylglycerol <-> Anteisoheptadecanoylcardiolipin (B. subtilis) + Glycerol | cytosol | - | SHK09925.1 | -
myristoyl-cardiolipin synthase | 2 Phosphatidylglycerol ditetradecanoyl <-> Myristoylcardiolipin (B. subtilis) + Glycerol | cytosol | - | SHK09925.1 | -
isohexadecanoyl-cardiolipin synthase | 2 Diisohexadecanoylphosphatidylglycerol <-> Isohexadecanoylcardiolipin (B. subtilis) + Glycerol | cytosol | - | SHK09925.1 | -
isopentadecanoyl-cardiolipin synthase | 2 Diisopentadecanoylphosphatidylglycerol <-> Isopentadecanoylcardiolipin (B. subtilis) + Glycerol | cytosol | - | SHK09925.1 | -
palmitoyl-cardiolipin synthase | 2 Phosphatidylglycerol dihexadecanoyl <-> Palmitoylcardiolipin (B. subtilis) + Glycerol | cytosol | - | SHK09925.1 | -
isotetradecanoyl-cardiolipin synthase | 2 Diisotetradecanoylphosphatidylglycerol <-> Isotetradecanoylcardiolipin (B. subtilis) + Glycerol | cytosol | - | SHK09925.1 | -
anteisopentadecanoyl-cardiolipin synthase | 2 Dianteisopentadecanoylphosphatidylglycerol <-> Anteisopentadecanoylcardiolipin (B. subtilis) + Glycerol | cytosol | - | SHK09925.1 | -
Lysophospholipase L2 (2-acylglycerophosphotidate, n-C16:0) | 2-hexadecanoyl-sn-glycerol 3-phosphate + H2O <-> 2 H+ + Glycerol-3-phosphate + Palmitate | cytosol | 3.1.1.5 | SHK03116.1 or SHK91548.1 | -
Phosphatidylglycerol synthase (n-C14:1) | Glycerol-3-phosphate + CDP-1,2-ditetradec-7-enoylglycerol <-> Phosphatidylglycerophosphate ditetradec-7-enoyl + CMP | cytosol | 2.7.8.5 | SHJ90538.1 or SHJ25245.1 | -
Lysophospholipase L2 (2-acylglycerophosphotidate, n-C14:0) | 2-tetradecanoyl-sn-glycerol 3-phosphate + H2O <-> 2 H+ + Glycerol-3-phosphate + Myristic acid | cytosol | 3.1.1.5 | SHK03116.1 or SHK91548.1 | -
Glycerophosphodiester phosphodiesterase (Glycerophosphoserine) | Glycerophosphoserine + H2O <-> L-Serine + H+ + Glycerol-3-phosphate | cytosol | 3.1.4.46 | SHJ47329.1 or SHK62681.1 | -
isohexadecanoyl-CDPdiacylglycerol-serine O-phosphatidyltransferase | CDP-1,2-diisohexadecanoylglycerol + L-Serine -> Diisohexadecanoylphosphatidylserine + CMP + 2 H+ | cytosol | 2.7.8.8 | SHJ58416.1 | -
isohexadecanoyl-phosphatidylserine decarboxylase | 2 H+ + Diisohexadecanoylphosphatidylserine -> Diisohexadecanoylphosphatidylethanolamine + CO2 | cytosol | 4.1.1.65 | SHJ58381.1 | -
isotetradecanoyl-CDPdiacylglycerol-serine O-phosphatidyltransferase | CDP-1,2-diisotetradecanoylglycerol + L-Serine -> Diisotetradecanoylphosphatidylserine + CMP + 2 H+ | cytosol | 2.7.8.8 | SHJ58416.1 | -
isotetradecanoyl-phosphatidylserine decarboxylase | 2 H+ + Diisotetradecanoylphosphatidylserine -> Diisotetradecanoylphosphatidylethanolamine + CO2 | cytosol | 4.1.1.65 | SHJ58381.1 | -
Phosphatidylserine syntase (n-C14:0) | CDP-1,2-ditetradecanoylglycerol + L-Serine -> phosphatidylserine ditetradecanoyl + CMP + 2 H+ | cytosol | 2.7.8.8 | SHJ58416.1 | -
Phosphatidylserine decarboxylase (n-C14:0) | 2 H+ + phosphatidylserine ditetradecanoyl -> phosphatidylethanolamine ditetradecanoyl + CO2 | cytosol | 4.1.1.65 | SHJ58381.1 | -
Phosphatidylserine syntase (n-C16:1) | CDP-1,2-dihexadec-9-enoylglycerol + L-Serine -> phosphatidylserine dihexadec-9-enoyl + CMP + 2 H+ | cytosol | 2.7.8.8 | SHJ58416.1 | -
Phosphatidylserine decarboxylase (n-C16:1) | 2 H+ + phosphatidylserine dihexadec-9-enoyl -> phosphatidylethanolamine dihexadec-9enoyl + CO2 | cytosol | 4.1.1.65 | SHJ58381.1 | -
anteisopentadecanoyl-CDPdiacylglycerol-serine O-phosphatidyltransferase | CDP-1,2-dianteisopentadecanoylglycerol + L-Serine -> Dianteisopentadecanoylphosphatidylserine + CMP + 2 H+ | cytosol | 2.7.8.8 | SHJ58416.1 | -
anteisopentadecanoyl-phosphatidylserine decarboxylase | 2 H+ + Dianteisopentadecanoylphosphatidylserine -> Dianteisopentadecanoylphosphatidylethanolamine + CO2 | cytosol | 4.1.1.65 | SHJ58381.1 | -
anteisoheptadecanoyl-CDPdiacylglycerol-serine O-phosphatidyltransferase | CDP-1,2-dianteisoheptadecanoylglycerol + L-Serine -> Dianteisoheptadecanoylphosphatidylserine + CMP + 2 H+ | cytosol | 2.7.8.8 | SHJ58416.1 | -
anteisoheptadecanoyl-phosphatidylserine decarboxylase | 2 H+ + Dianteisoheptadecanoylphosphatidylserine -> Dianteisoheptadecanoylphosphatidylethanolamine + CO2 | cytosol | 4.1.1.65 | SHJ58381.1 | -
Phosphatidylserine syntase (n-C18:0) | L-Serine + CDP-1,2-dioctadecanoylglycerol -> CMP + 2 H+ + phosphatidylserine dioctadecanoyl | cytosol | 2.7.8.8 | SHJ58416.1 | -
Phosphatidylserine decarboxylase (n-C18:0) | phosphatidylserine dioctadecanoyl + 2 H+ -> phosphatidylethanolamine dioctadecanoyl + CO2 | cytosol | 4.1.1.65 | SHJ58381.1 | -
Phosphatidylserine syntase (n-C12:0) | L-Serine + CDP-1,2-didodecanoylglycerol -> CMP + 2 H+ + phosphatidylserine didodecanoyl | cytosol | 2.7.8.8 | SHJ58416.1 | -
Phosphatidylserine decarboxylase (n-C12:0) | phosphatidylserine didodecanoyl + 2 H+ -> phosphatidylethanolamine didodecanoyl + CO2 | cytosol | 4.1.1.65 | SHJ58381.1 | -
isopentadecanoyl-CDPdiacylglycerol-serine O-phosphatidyltransferase | L-Serine + CDP-1,2-diisopentadecanoylglycerol -> CMP + 2 H+ + Diisopentadecanoylphosphatidylserine | cytosol | 2.7.8.8 | SHJ58416.1 | -
isopentadecanoyl-phosphatidylserine decarboxylase | Diisopentadecanoylphosphatidylserine + 2 H+ -> Diisopentadecanoylphosphatidylethanolamine + CO2 | cytosol | 4.1.1.65 | SHJ58381.1 | -
isoheptadecanoyl-CDPdiacylglycerol-serine O-phosphatidyltransferase | CDP-1,2-diisoheptadecanoylglycerol + L-Serine -> Diisoheptadecanoylphosphatidylserine + CMP + 2 H+ | cytosol | 2.7.8.8 | SHJ58416.1 | -
isoheptadecanoyl-phosphatidylserine decarboxylase | 2 H+ + Diisoheptadecanoylphosphatidylserine -> Diisoheptadecanoylphosphatidylethanolamine + CO2 | cytosol | 4.1.1.65 | SHJ58381.1 | -
Phosphatidylserine syntase (n-C18:1) | L-Serine + CDP-1,2-dioctadec-11-enoylglycerol -> phosphatidylserine dioctadec-11-enoyl + CMP + 2 H+ | cytosol | 2.7.8.8 | SHJ58416.1 | -
Phosphatidylserine decarboxylase (n-C18:1) | 2 H+ + phosphatidylserine dioctadec-11-enoyl -> phosphatidylethanolamine dioctadec-11-enoyl + CO2 | cytosol | 4.1.1.65 | SHJ58381.1 | -
Phosphatidylserine syntase (n-C14:1) | L-Serine + CDP-1,2-ditetradec-7-enoylglycerol -> CMP + 2 H+ + phosphatidylserine ditetradec-7-enoyl | cytosol | 2.7.8.8 | SHJ58416.1 | -
Phosphatidylserine decarboxylase (n-C14:1) | phosphatidylserine ditetradec-7-enoyl + 2 H+ -> phosphatidylethanolamine ditetradec-7-enoyl + CO2 | cytosol | 4.1.1.65 | SHJ58381.1 | -
Phosphatidylserine syntase (n-C16:0) | L-Serine + CDP-1,2-dihexadecanoylglycerol -> CMP + 2 H+ + phosphatidylserine dihexadecanoyl | cytosol | 2.7.8.8 | SHJ58416.1 | -
Phosphatidylserine decarboxylase (n-C16:0) | phosphatidylserine dihexadecanoyl + 2 H+ -> phosphatidylethanolamine dihexadecanoyl + CO2 | cytosol | 4.1.1.65 | SHJ58381.1 | -
anteisoheptadecanoyl-CDPdiacylglycerol:sn-glycerol-3-phosphate 3-phosphatidyltransferase | Glycerol-3-phosphate + CDP-1,2-dianteisoheptadecanoylglycerol <-> Dianteisoheptadecanoylphosphatidylglycerophosphate + CMP | cytosol | 2.7.8.5 | SHJ90538.1 or SHJ25245.1 | -
Phosphatidylglycerol synthase (n-C14:0) | Glycerol-3-phosphate + CDP-1,2-ditetradecanoylglycerol <-> Phosphatidylglycerophosphate ditetradecanoyl + CMP | cytosol | 2.7.8.5 | SHJ90538.1 or SHJ25245.1 | -
isoheptadecanoyl-CDPdiacylglycerol:sn-glycerol-3-phosphate 3-phosphatidyltransferase | Glycerol-3-phosphate + CDP-1,2-diisoheptadecanoylglycerol <-> Diisoheptadecanoylphosphatidylglycerophosphate + CMP | cytosol | 2.7.8.5 | SHJ90538.1 or SHJ25245.1 | -
glycerol-3-phosphate acyltransferase (C16:0) | Palmitoyl-ACP + 2 H+ + Glycerol-3-phosphate -> ACP + 1-hexadecanoyl-sn-glycerol 3-phosphate | cytosol | 2.3.1.15 | SHJ68861.1 or SHJ92876.1 | -
Lysophospholipase L1 (2-acylglycerophosphotidate, n-C16:1) (periplasm) | 1-hexadec-9-enoyl-sn-glycerol 3-phosphate + H2O <-> 2 H+ + Glycerol-3-phosphate + hexadecenoate | cytosol | 3.1.1.5 | SHK03116.1 or SHK91548.1 | -
isotetradecanoyl-CDPdiacylglycerol:sn-glycerol-3-phosphate 3-phosphatidyltransferase | Glycerol-3-phosphate + CDP-1,2-diisotetradecanoylglycerol <-> Diisotetradecanoylphosphatidylglycerophosphate + CMP | cytosol | 2.7.8.5 | SHJ90538.1 or SHJ25245.1 | -
Lysophospholipase L1 (2-acylglycerophosphotidate, n-C14:0) (periplasm) | H2O + 1-tetradecanoyl-sn-glycerol 3-phosphate <-> H+ + Glycerol-3-phosphate + Myristic acid | cytosol | 3.1.1.5 | SHK03116.1 or SHK91548.1 | -
Phosphatidylglycerol synthase (n-C12:0) | Glycerol-3-phosphate + CDP-1,2-didodecanoylglycerol <-> Phosphatidylglycerophosphate didodecanoyl + CMP | cytosol | 2.7.8.5 | SHJ90538.1 or SHJ25245.1 | -
Phosphatidylglycerol synthase (n-C16:1) | Glycerol-3-phosphate + CDP-1,2-dihexadec-9-enoylglycerol <-> Phosphatidylglycerophosphate dihexadec-9-enoyl + CMP | cytosol | 2.7.8.5 | SHJ90538.1 or SHJ25245.1 | -
Lysophospholipase L2 (2-acylglycerophosphoethanolamine, n-C14:0) | 2-Acyl-sn-glycero-3-phosphoethanolamine tetradecanoyl + H2O <-> Myristic acid + H+ + Glycerophosphoethanolamine | cytosol | 3.1.1.5 | SHK03116.1 or SHK91548.1 | -
Lysophospholipase L2 (2-acylglycerophosphoethanolamine, n-C18:1) | 2-Acyl-sn-glycero-3-phosphoethanolamine octadec-11-enoyl + H2O <-> H+ + Glycerophosphoethanolamine + octadecenoate | cytosol | 3.1.1.5 | SHK03116.1 or SHK91548.1 | -
Lysophospholipase L2 (2-acylglycerophosphoethanolamine, n-C18:0) | 2-Acyl-sn-glycero-3-phosphoethanolamine (n-C18:0) + H2O <-> H+ + Glycerophosphoethanolamine + ocdca | cytosol | 3.1.1.5 | SHK03116.1 or SHK91548.1 | -
Lysophospholipase L1 (2-acylglycerophosphoethanolamine, n-C14:0) (periplasm) | 1-Acyl-sn-glycero-3-phosphoethanolamine tetradecanoyl + H2O <-> H+ + Glycerophosphoethanolamine + Myristic acid | cytosol | 3.1.1.5 | SHK03116.1 or SHK91548.1 | -
Lysophospholipase L1 (2-acylglycerophosphoethanolamine, n-C12:0) (periplasm) | 1-Acyl-sn-glycero-3-phosphoethanolamine dodecanoyl + H2O <-> H+ + Glycerophosphoethanolamine + ddca | cytosol | 3.1.1.5 | SHK03116.1 or SHK91548.1 | -
Lysophospholipase L1 (2-acylglycerophosphoethanolamine, n-C16:0) (periplasm) | 1-Acyl-sn-glycero-3-phosphoethanolamine hexadecanoyl + H2O <-> H+ + Palmitate + Glycerophosphoethanolamine | cytosol | 3.1.1.5 | SHK03116.1 or SHK91548.1 | -
Lysophospholipase L1 (2-acylglycerophosphoglycerol, n-C16:0) (periplasm) | 1-Acyl-sn-glycero-3-phosphoglycerol hexadecanoyl + H2O <-> H+ + Palmitate + Glycerophosphoglycerol | cytosol | 3.1.1.5 | SHK03116.1 or SHK91548.1 | -
Lysophospholipase L2 (2-acylglycerophosphoglycerol, n-C16:0) | 2-Acyl-sn-glycero-3-phosphoglycerol hexadecanoyl + H2O <-> H+ + Palmitate + Glycerophosphoglycerol | cytosol | 3.1.1.5 | SHK03116.1 or SHK91548.1 | -
Glycerophosphodiester phosphodiesterase (Glycerophosphoglycerol) | Glycerophosphoglycerol + H2O -> H+ + Glycerol-3-phosphate + Glycerol | cytosol | 3.1.4.46 | SHJ47329.1 or SHK62681.1 | -
Lysophospholipase L1 (2-acylglycerophosphoglycerol, n-C16:1) (periplasm) | 1-Acyl-sn-glycero-3-phosphoglycerol hexadec-9-enoyl + H2O <-> H+ + Glycerophosphoglycerol + hexadecenoate | cytosol | 3.1.1.5 | SHK03116.1 or SHK91548.1 | -
Lysophospholipase L2 (2-acylglycerophosphoglycerol, n-C12:0) | 2-Acyl-sn-glycero-3-phosphoglycerol dodecanoyl + H2O <-> H+ + ddca + Glycerophosphoglycerol | cytosol | 3.1.1.5 | SHK03116.1 or SHK91548.1 | -
Lysophospholipase L1 (2-acylglycerophosphoglycerol, n-C12:0) (periplasm) | 1-Acyl-sn-glycero-3-phosphoglycerol dodecanoyl + H2O <-> H+ + ddca + Glycerophosphoglycerol | cytosol | 3.1.1.5 | SHK03116.1 or SHK91548.1 | -
Lysophospholipase L1 (2-acylglycerophosphoglycerol, n-C18:0) (periplasm) | 1-Acyl-sn-glycero-3-phosphoglycerol octadecanoyl + H2O <-> H+ + ocdca + Glycerophosphoglycerol | cytosol | 3.1.1.5 | SHK03116.1 or SHK91548.1 | -
Lysophospholipase L2 (2-acylglycerophosphoglycerol, n-C18:0) | 2-Acyl-sn-glycero-3-phosphoglycerol octadecanoyl + H2O <-> H+ + ocdca + Glycerophosphoglycerol | cytosol | 3.1.1.5 | SHK03116.1 or SHK91548.1 | -
Lysophospholipase L1 (2-acylglycerophosphoglycerol, n-C14:1) (periplasm) | 1-Acyl-sn-glycero-3-phosphoglycerol tetradec-7-enoyl + H2O <-> H+ + Glycerophosphoglycerol + tetradecenoate | cytosol | 3.1.1.5 | SHK03116.1 or SHK91548.1 | -
Lysophospholipase L2 (2-acylglycerophosphoglycerol, n-C14:0) | 2-Acyl-sn-glycero-3-phosphoglycerol tetradecanoyl + H2O <-> H+ + Glycerophosphoglycerol + Myristic acid | cytosol | 3.1.1.5 | SHK03116.1 or SHK91548.1 | -
Lysophospholipase L2 (2-acylglycerophosphoglycerol, n-C18:1) | 2-Acyl-sn-glycero-3-phosphoglycerol octadec-11-enoyl + H2O <-> H+ + Glycerophosphoglycerol + octadecenoate | cytosol | 3.1.1.5 | SHK03116.1 or SHK91548.1 | -
Lysophospholipase L1 (2-acylglycerophosphoglycerol, n-C14:0) (periplasm) | 1-Acyl-sn-glycero-3-phosphoglycerol tetradecanoyl + H2O <-> H+ + Glycerophosphoglycerol + Myristic acid | cytosol | 3.1.1.5 | SHK03116.1 or SHK91548.1 | -
Lysophospholipase L1 (2-acylglycerophosphoglycerol, n-C18:1) (periplasm) | 1-Acyl-sn-glycero-3-phosphoglycerol octadec-11-enoyl + H2O <-> H+ + Glycerophosphoglycerol + octadecenoate | cytosol | 3.1.1.5 | SHK03116.1 or SHK91548.1 | -
Lysophospholipase L2 (2-acylglycerophosphoglycerol, n-C16:1) | 2-Acyl-sn-glycero-3-phosphoglycerol hexadec-9-enoyl + H2O <-> H+ + Glycerophosphoglycerol + hexadecenoate | cytosol | 3.1.1.5 | SHK03116.1 or SHK91548.1 | -
Lysophospholipase L2 (2-acylglycerophosphoethanolamine, n-C16:1) | 2-Acyl-sn-glycero-3-phosphoethanolamine hexadec-9-enoyl + H2O <-> H+ + Glycerophosphoethanolamine + hexadecenoate | cytosol | 3.1.1.5 | SHK03116.1 or SHK91548.1 | -
Lysophospholipase L1 (2-acylglycerophosphoethanolamine, n-C14:1) (periplasm) | 1-Acyl-sn-glycero-3-phosphoethanolamine tetradec-7-enoyl + H2O <-> H+ + Glycerophosphoethanolamine + tetradecenoate | cytosol | 3.1.1.5 | SHK03116.1 or SHK91548.1 | -
1-tetradecanoyl-sn-glycerol 3-phosphate O-acyltransferase (n-C14:0) | Myristoyl-ACP + 1-tetradecanoyl-sn-glycerol 3-phosphate + H+ -> ACP + 1,2-ditetradecanoyl-sn-glycerol 3-phosphate | cytosol | 2.3.1.51 | SHK21126.1 or SHK41285.1 | -
CDP-diacylglycerol synthetase (n-C14:0) | CTP + 1,2-ditetradecanoyl-sn-glycerol 3-phosphate -> PPi + H+ + CDP-1,2-ditetradecanoylglycerol | cytosol | 2.7.7.41 | SHJ25853.1 | -
Lactose galactohydrolase | LACT + H2O <-> Galactose + D-Glucose | cytosol | 3.2.1.108, 3.2.1.23 | SHK19234.1 or SHK46398.1 or SHK46421.1 or SHK90228.1 or SHJ66208.1 or SHK77607.1 | -
Maltodextrin glucosidase (maltotetraose) | H2O + Maltotetraose <-> D-Glucose + Amylotriose | cytosol | - | SHK00589.1 or SHK76903.1 | -
Maltodextrin glucosidase (maltoheptaose) | Maltoheptaose + H2O <-> D-Glucose + Maltohexaose | cytosol | - | SHK00589.1 or SHK76903.1 | -
Amylomaltase (maltohexaose) | Maltose + Maltohexaose <-> D-Glucose + Maltoheptaose | cytosol | 2.4.1.25 | SHK27009.1 | -
Maltodextrin phosphorylase (maltohexaose) | Phosphate + Maltohexaose <-> Glucose-1-phosphate + Maltopentaose | cytosol | - | SHK67723.1 or SHK68525.1 or SHK02920.1 | -
Maltodextrin phosphorylase (maltopentaose) | Maltopentaose + Phosphate <-> Glucose-1-phosphate + Maltotetraose | cytosol | - | SHK67723.1 or SHK68525.1 or SHK02920.1 | -
1,4-alpha-glucan-branching enzyme | Phosphate + Glycogen <-> Glucose-1-phosphate + glycogen(n-1) | cytosol | - | SHK67723.1 or SHK68525.1 or SHK02920.1 | -